AGORA2 Clostridium bolteae 90A9: Others
Organism: Clostridium bolteae 90A9
3 reactions and 3 genes.

reaction | equation | compartment | EC | gene rule | PMID
Trimetaphosphate hydrolase | H2O + Trimetaphosphate <=> H+ + triphosphate(5-) | cytosol | - | HMPREF1085_RS28945 | -
triphosphoribosyl-dephospho-CoA synthase | ATP + Dephospho-CoA + H+ <=> Adenine + 2-(5-triphosphoribosyl)-3-dephospho-CoA | cytosol | - | upp or upp | -
Peptide-methionine thioredoxin-disulfide S-oxidoreductase | H2O + Peptide-L-methionine + Oxidized thioredoxin <=> Peptide-L-methionine (R)-S-oxide + Reduced thioredoxin | cytosol | - | msrB | -